Cardiolipin Biosynthesis CL(a-13:0/i-14:0/18:0/i-24:0) (PW397056)

Organism: Homo sapiens
Category: Metabolic

Summary:
Cardiolipin (CL) is an important component of the inner mitochondrial membrane where it constitutes about 20% of the total lipid composition. It is essential for the optimal function of numerous enzymes that are involved in mitochondrial energy metabolism (Wikipedia). Cardiolipin biosynthesis occurs mainly in the mitochondria, but there also exists an alternative synthesis route for CDP-diacylglycerol that takes place in the endoplasmic reticulum. This second route may supplement this pathway. All membrane-localized enzymes are coloured dark green in the image. First, dihydroxyacetone phosphate (or glycerone phosphate) from glycolysis is used by the cytosolic enzyme glycerol-3-phosphate dehydrogenase [NAD(+)] to synthesize sn-glycerol 3-phosphate. Second, the mitochondrial outer membrane enzyme glycerol-3-phosphate acyltransferase esterifies an acyl-group to the sn-1 position of sn-glycerol 3-phosphate to form 1-acyl-sn-glycerol 3-phosphate (lysophosphatidic acid or LPA). Third, the enzyme 1-acyl-sn-glycerol-3-phosphate acyltransferase converts LPA into phosphatidic acid (PA or 1,2-diacyl-sn-glycerol 3-phosphate) by esterifying an acyl-group to the sn-2 position of the glycerol backbone. PA is then transferred to the inner mitochondrial membrane to continue cardiolipin synthesis. Fourth, magnesium-dependent phosphatidate cytidylyltransferase catalyzes the conversion of PA into CDP-diacylglycerol. Fifth, CDP-diacylglycerol--glycerol-3-phosphate 3-phosphatidyltransferase synthesizes phosphatidylglycerophosphate (PGP). Sixth, phosphatidylglycerophosphatase and protein-tyrosine phosphatase dephosphorylates PGP to form phosphatidylglycerol (PG). Last, cardiolipin synthase catalyzes the synthesis of cardiolipin by transferring a phosphatidyl group from a second CDP-diacylglycerol to PG. It requires a divalent metal cation cofactor.

Reactions among these elements:
1. Dihydroxyacetone phosphate + NADH => Glycerol 3-phosphate + NAD; catalysed by Glycerol-3-phosphate dehydrogenase [NAD(+)], cytoplasmic (GPD1)
2. Anteisotridecanoyl-CoA + Glycerol 3-phosphate => Coenzyme A + LysoPA(a-13:0/0:0); catalysed by Glycerol-3-phosphate acyltransferase (GPAM)
3. LysoPA(a-13:0/0:0) + Isotetradecanoyl-CoA => PA(a-13:0/i-14:0) + Coenzyme A; catalysed by 1-Acyl-sn-glycerol-3-phosphate acyltransferase epsilon (AGPAT5)
4. Cytidine triphosphate + PA(a-13:0/i-14:0) => Pyrophosphate + CDP-DG(a-13:0/i-14:0); catalysed by Phosphatidate cytidylyltransferase 2 (CDS2)
5. CDP-DG(a-13:0/i-14:0) + Glycerol 3-phosphate => PGP(a-13:0/i-14:0) + Cytidine monophosphate; catalysed by CDP-diacylglycerol--glycerol-3-phosphate 3-phosphatidyltransferase, mitochondrial (PGS1)

Proteins:
Glycerol-3-phosphate dehydrogenase [NAD(+)], cytoplasmic (GPD1, P21695); 1-Acyl-sn-glycerol-3-phosphate acyltransferase epsilon (AGPAT5, Q9NUQ2); Phosphatidate cytidylyltransferase 2 (CDS2, O95674); CDP-diacylglycerol--glycerol-3-phosphate 3-phosphatidyltransferase, mitochondrial (PGS1, Q32NB8); Phosphatidylglycerophosphatase and protein-tyrosine phosphatase 1 (PTPMT1, Q8WUK0); Cardiolipin synthase (CRLS1, Q9UJA2); Glycerol-3-phosphate acyltransferase

Genes in the diagram:
GPAM

Metabolites:
Anteisotridecanoyl-CoA; CDP-DG(a-13:0/i-14:0); Coenzyme A; Cytidine monophosphate; Cytidine triphosphate; Dihydroxyacetone phosphate; Glycerol 3-phosphate; Hydrogen Ion; Isotetradecanoyl-CoA; LysoPA(a-13:0/0:0); NAD; NADH; PA(a-13:0/i-14:0); PG(16:0/16:0); PGP(a-13:0/i-14:0); Phosphate; Pyrophosphate; Water

References:
PMID 16678169, PMID 21173190, PMID 22409430, PMID 16460752